Cardiolipin Biosynthesis CL(i-13:0/18:0/20:0/20:0) (SMP0240078)

Organism: Homo sapiens
Category: Metabolite Pathway / Metabolic

Description
Cardiolipin (CL) is an important component of the inner mitochondrial membrane where it constitutes about 20% of the total lipid composition. It is essential for the optimal function of numerous enzymes that are involved in mitochondrial energy metabolism (Wikipedia). Cardiolipin biosynthesis occurs mainly in the mitochondria, but there also exists an alternative synthesis route for CDP-diacylglycerol that takes place in the endoplasmic reticulum. This second route may supplement this pathway. All membrane-localized enzymes are coloured dark green in the image. First, dihydroxyacetone phosphate (or glycerone phosphate) from glycolysis is used by the cytosolic enzyme glycerol-3-phosphate dehydrogenase [NAD(+)] to synthesize sn-glycerol 3-phosphate. Second, the mitochondrial outer membrane enzyme glycerol-3-phosphate acyltransferase esterifies an acyl-group to the sn-1 position of sn-glycerol 3-phosphate to form 1-acyl-sn-glycerol 3-phosphate (lysophosphatidic acid or LPA). Third, the enzyme 1-acyl-sn-glycerol-3-phosphate acyltransferase converts LPA into phosphatidic acid (PA or 1,2-diacyl-sn-glycerol 3-phosphate) by esterifying an acyl-group to the sn-2 position of the glycerol backbone. PA is then transferred to the inner mitochondrial membrane to continue cardiolipin synthesis. Fourth, magnesium-dependent phosphatidate cytidylyltransferase catalyzes the conversion of PA into CDP-diacylglycerol. Fifth, CDP-diacylglycerol--glycerol-3-phosphate 3-phosphatidyltransferase synthesizes phosphatidylglycerophosphate (PGP). Sixth, phosphatidylglycerophosphatase and protein-tyrosine phosphatase dephosphorylates PGP to form phosphatidylglycerol (PG). Last, cardiolipin synthase catalyzes the synthesis of cardiolipin by transferring a phosphatidyl group from a second CDP-diacylglycerol to PG. It requires a divalent metal cation cofactor.

Reactions among these elements
1. Dihydroxyacetone phosphate + NADH => Glycerol 3-phosphate + NAD; catalyst: Glycerol-3-phosphate dehydrogenase [NAD(+)], cytoplasmic (GPD1)
2. Isotridecanoyl-CoA + Glycerol 3-phosphate => Coenzyme A + LysoPA(i-13:0/0:0); catalyst: Glycerol-3-phosphate acyltransferase (GPAM)

Proteins
Glycerol-3-phosphate dehydrogenase [NAD(+)], cytoplasmic (GPD1, P21695); 1-Acyl-sn-glycerol-3-phosphate acyltransferase epsilon (AGPAT5, Q9NUQ2); Phosphatidate cytidylyltransferase 2 (CDS2, O95674); CDP-diacylglycerol--glycerol-3-phosphate 3-phosphatidyltransferase, mitochondrial (PGS1, Q32NB8); Phosphatidylglycerophosphatase and protein-tyrosine phosphatase 1 (PTPMT1, Q8WUK0); Cardiolipin synthase (CRLS1, Q9UJA2); Glycerol-3-phosphate acyltransferase

Genes in the diagram
GPAM

Metabolites
CDP-DG(20:0/20:0); Coenzyme A; Cytidine monophosphate; Cytidine triphosphate; Dihydroxyacetone phosphate; Glycerol 3-phosphate; Hydrogen Ion; Isotridecanoyl-CoA; LysoPA(i-13:0/0:0); NAD; NADH; PG(16:0/16:0); Phosphate; Pyrophosphate; Stearoyl-CoA; Water

References
PMID 16678169, PMID 21173190, PMID 22409430, PMID 18238778, PMID 16460752, PMID 24549054, PMID 7772607, PMID 14702039, PMID 17974005